One subsystem of SRR9206332.asm1 (Gibbons-Lab/2021_microbiome_course_data), a genome-scale metabolic model of an organism or community that the file does not name: 16 reactions and 21 genes.
The model file names no subsystems; reactions are grouped by the subsystem or pathway that their identifiers have in BiGG, VMH, KEGG or MetaCyc, so a group may be only a fragment of its pathway.

reaction | equation | compartment | EC | gene rule | PMID
Aspartate kinase | L-Aspartate + ATP ⇌ 4-Phospho-L-aspartate + ADP | cytosol | 2.7.2.4 | k141_14_264 or k141_61_125 | -
Aspartate-semialdehyde dehydrogenase | L-Aspartate 4-semialdehyde + NADP+ + Phosphate ⇌ 4-Phospho-L-aspartate + H+ + NADPH | cytosol | 1.2.1.11 | k141_14_275 | -
L-allo-threonine dehydrogenase | L-Allo-threonine + NADP+ ⇌ L-2-Amino-3-oxobutanoate + H+ + NADPH | cytosol | 1.1.1.381 | k141_50_213 | -
Homoserine dehydrogenase (NADPH) | L-Homoserine + NADP+ ⇌ L-Aspartate 4-semialdehyde + H+ + NADPH | cytosol | 1.1.1.3 | k141_14_264 or k141_61_125 | -
Dihydrodipicolinate synthase | L-Aspartate 4-semialdehyde + Pyruvate → 2,3-Dihydrodipicolinate + 2 H2O + H+ | cytosol | - | k141_41_161 | -
Dihydrodipicolinate reductase (NADPH) | 2,3-Dihydrodipicolinate + H+ + NADPH → NADP+ + 2,3,4,5-Tetrahydrodipicolinate | cytosol | 1.3.1.26 | k141_61_76 | -
Tetrahydrodipicolinate succinylase | H2O + Succinyl-CoA + 2,3,4,5-Tetrahydrodipicolinate → CoA + N-Succinyl-2-L-amino-6-oxoheptanedioate | cytosol | 2.3.1.117 | k141_14_262 or k141_34_18 | -
Succinyldiaminopimelate transaminase | 2-Oxoglutarate + N-Succinyl-LL-2,6-diaminoheptanedioate ⇌ L-Glutamate + N-Succinyl-2-L-amino-6-oxoheptanedioate | cytosol | 2.6.1.17 | k141_34_40 or k141_38_13 or k141_41_30 or k141_50_131 or k141_61_93 | -
Homoserine kinase | ATP + L-Homoserine → ADP + H+ + O-Phospho-L-homoserine | cytosol | 2.7.1.39 | k141_68_32 | -
Threonine synthase | H2O + O-Phospho-L-homoserine → Phosphate + L-Threonine | cytosol | 4.2.3.1 | k141_34_11 or k141_68_33 | -
Threonine aldolase | L-Threonine → Acetaldehyde + Glycine | cytosol | 4.1.2.48, 4.1.2.5 | k141_34_58 | -
Phospho-L-threonine phosphatase (periplasmic) | H2O + L-Threonine O-3-phosphate → Phosphate + L-Threonine | periplasm | 3.1.3 | k141_37_4 | -
Succinyl-diaminopimelate desuccinylase | H2O + N-Succinyl-LL-2,6-diaminoheptanedioate → LL-2,6-Diaminoheptanedioate + Succinate | cytosol | 3.5.1.18 | k141_61_233 | -
Diaminopimelate epimerase | LL-2,6-Diaminoheptanedioate ⇌ Meso-2,6-Diaminoheptanedioate | cytosol | 5.1.1.7 | k141_65_23 | -
Diaminopimelate decarboxylase | Meso-2,6-Diaminoheptanedioate + H+ → CO2 + L-Lysine | cytosol | 4.1.1.20 | k141_61_183 | -
L-allo-Threonine Aldolase | L-Allo-threonine → Acetaldehyde + Glycine | cytosol | - | k141_34_58 | -

Subsystem: Threonine and Lysine Metabolism